Valine, leucine, and isoleucine metabolism in Ureaplasma urealyticum serovar 9 str ATCC 33175
Subsystem of AGORA2 Ureaplasma urealyticum serovar 9 str ATCC 33175, a genome-scale metabolic model of Ureaplasma urealyticum serovar 9 str ATCC 33175, version 2.01. It holds 4 reactions.

reaction | equation | compartment | EC | gene rule | PMID
LLEUDr: L-leucine:NAD+ oxidoreductase(deaminating) | H2O + L-leucine + NAD+ <=> 4-methyl-2-oxopentanoate + H+ + NADH + Ammonium | cytosol | 1.4.1.9 | - | -
OIVD1r: 2-oxoisovalerate dehydrogenase (acylating; 4-methyl-2-oxopentaoate) | 4-methyl-2-oxopentanoate + CoA + NAD+ <=> CO2 + Isovaleryl-CoA + NADH | cytosol | 1.2.1.25 | - | -
L_ILE3MR: ile-L[c]:nad[c]+ oxidoreductase(deaminating) | H2O + L-isoleucine + NAD+ <=> 3-methyl-2-oxopentanoate + H+ + NADH + Ammonium | cytosol | 1.4.1.9 | - | -
OIVD3: 2-oxoisovalerate dehydrogenase (acylating; 3-methyl-2-oxopentanoate) | 3-methyl-2-oxopentanoate + CoA + NAD+ => 2-methylbutanoyl-CoA(4-) + CO2 + NADH | cytosol | 1.2.1.25 | - | -